Phospholipid Biosynthesis CL(10:0/16:1(9Z)/16:1(9Z)/22:1(11Z)) (PW757068)

Organism: Escherichia coli
Category: Metabolic

Description
Phospholipids are membrane components in E. coli. The major phospholipids of E. coli are phosphatidylethanolamine, phosphatidylglycerol and cardiolipin. All phospholipids contain sn-glycerol-3-phosphate esterified with fatty acids at the sn-1 and sn-2 positions. The reaction starts from a glycerone phosphate (dihydroxyacetone phosphate) produced in glycolysis. The glycerone phosphate is transformed to a sn-glycerol 3-phosphate (glycerol 3 phosphate) by NADPH driven glycerol-3-phosphate dehydrogenase. Sn-glycerol 3-phosphate is transformed to a 1-acyl-sn-glycerol 3-phosphate(1-oleyl-2-lyso-phosphatidate , 1-palmitoylglycerol 3-phosphate , 1-stearoyl-sn-glycerol 3-phosphate). This can be achieve by a sn-glycerol-3-phosphate 1-0-acyltransferase that interacts either with a long-chain acyl-CoA or with an acyl-[acp]. The 1-acyl-sn-glycerol 3-phosphate is transformed into a 1,2-diacyl-sn-glycerol 3-phosphate through a 1-acylglycerol-3-phosphate O-acyltransferase. This compound is then converted into a CPD-diacylglycerol through a CTP (phosphatidate cytididyltransferase. CPD-diacylglycerol can be transformed either to a L-1-phosphatidylserine or a L-1-phosphatidylglycerol-phosphate through a phosphatidylserine synthase or a phosphatidylglycerophosphate synthase respectively. The L-1-phosphatidylserine transforms into L-1-phosphatidylethanolamine through a phosphatidylserine decarboxylase, o the other hand L-1-phosphatidylglycerol-phosphate gets transformed into a L-1-phosphatidyl-glycerol through a phosphatidylglycerophosphatase. These 2 products combines produce a cardiolipin and a ethanolamine. The L-1 phosphatidyl-glycerol can also interact with cardiolipin synthase resulting in a glycerol and a cardiolipin.

References
PMID 26443744